A KEGG organism pathway
Organism: Planktomarina temperata (Prokaryotes > Bacteria > Alphaproteobacteria > Planktomarina) (part 6 of 8)
Projected from a reference pathway through KEGG orthologs, so not all of it need apply to this organism.

## Further reactions
* Poly-beta-hydroxybutyrate <=> (R)-3-((R)-3-Hydroxybutanoyloxy)butanoate. Poly-beta-hydroxybutyrate + H2O <=> Poly[(R)-3-hydroxybutanoate]x + (R)-3-((R)-3-Hydroxybutanoyloxy)butanoate (R05118, EC 3.1.1.75). Catalysed by poly(3-hydroxybutyrate) depolymerase: phaZ (RCA23_c27890).
* Propanoyl-CoA <=> Propanoyl phosphate. Propanoyl-CoA + Orthophosphate <=> Propanoyl phosphate + CoA (R00921, EC 2.3.1.8). Catalysed by phosphate acetyltransferase: pta.
* Methylmalonate <=> (R)-Methylmalonyl-CoA. Methylmalonate + CoA + ATP <=> (R)-Methylmalonyl-CoA + AMP + Diphosphate (R03383, EC 6.2.1.-). Catalysed by malonyl-CoA/methylmalonyl-CoA synthetase: lcfB (RCA23_c05190).
* L-Glutamate <=> L-Glutamine. L-Glutamine + H2O <=> L-Glutamate + Ammonia (R00256, EC 3.5.1.2, 6.3.5.5). Catalysed by carbamoyl-phosphate synthase large subunit: carB; carbamoyl-phosphate synthase small subunit: carA; phosphoribosylformylglycinamidine synthase subunit PurQ / glutaminase: purQ.
* L-Glutamate <=> D-Glutamate (R00260, EC 5.1.1.3). Catalysed by glutamate racemase: murI (RCA23_c14800).
* 2-Oxoglutarate <=> L-Glutamate. 2 L-Glutamate + NADP+ <=> L-Glutamine + 2-Oxoglutarate + NADPH + H+ (R00114, EC 1.4.1.13). Catalysed by glutamate synthase (NADPH) large chain: gltB; glutamate synthase (NADPH) small chain: gltD.
* L-Glutamate <=> (S)-1-Pyrroline-5-carboxylate. (S)-1-Pyrroline-5-carboxylate + NAD+ + 2 H2O <=> L-Glutamate + NADH + H+ (R00707, EC 1.2.1.88). Catalysed by RHH-type transcriptional regulator, proline utilization regulon repressor / proline dehydrogenase / delta 1-pyrroline-5-carboxylate dehydrogenase: putA.
* 2-Oxoglutarate <=> L-Glutamate. L-Glutamate + NAD+ + H2O <=> 2-Oxoglutarate + Ammonia + NADH + H+ (R00243, EC 1.4.1.3). Catalysed by glutamate dehydrogenase (NAD(P)+): gluD.
* Glyoxylate <=> Glycolate. Glycolate + NADP+ <=> Glyoxylate + NADPH + H+ (R00465, EC 1.1.1.79). Catalysed by glyoxylate/hydroxypyruvate reductase: ghrA.
* (4R)-4-Hydroxy-2-oxoglutarate <=> L-erythro-4-Hydroxyglutamate. L-erythro-4-Hydroxyglutamate + 2-Oxoglutarate <=> (4R)-4-Hydroxy-2-oxoglutarate + L-Glutamate (R05052, EC 2.6.1.1). Catalysed by aspartate aminotransferase: aatA; aspartate aminotransferase: tyrB.
* L-erythro-4-Hydroxyglutamate <=> L-1-Pyrroline-3-hydroxy-5-carboxylate. L-1-Pyrroline-3-hydroxy-5-carboxylate + NAD+ + 2 H2O <=> L-erythro-4-Hydroxyglutamate + NADH + H+ (R04444, EC 1.2.1.88). Catalysed by RHH-type transcriptional regulator, proline utilization regulon repressor / proline dehydrogenase / delta 1-pyrroline-5-carboxylate dehydrogenase: putA.
* L-erythro-4-Hydroxyglutamate <=> L-1-Pyrroline-3-hydroxy-5-carboxylate. L-1-Pyrroline-3-hydroxy-5-carboxylate + NADP+ + 2 H2O <=> L-erythro-4-Hydroxyglutamate + NADPH + H+ (R04445, EC 1.2.1.88). Catalysed by RHH-type transcriptional regulator, proline utilization regulon repressor / proline dehydrogenase / delta 1-pyrroline-5-carboxylate dehydrogenase: putA.
* L-erythro-4-Hydroxyglutamate <=> L-4-Hydroxyglutamate semialdehyde. L-erythro-4-Hydroxyglutamate + NADH + H+ <=> L-4-Hydroxyglutamate semialdehyde + NAD+ + H2O (R05051, EC 1.2.1.88). Catalysed by RHH-type transcriptional regulator, proline utilization regulon repressor / proline dehydrogenase / delta 1-pyrroline-5-carboxylate dehydrogenase: putA.
* (4R)-4-Hydroxy-2-oxoglutarate <=> L-erythro-4-Hydroxyglutamate. D-Aspartate + (4R)-4-Hydroxy-2-oxoglutarate <=> Oxaloacetate + L-erythro-4-Hydroxyglutamate (R05053, EC 2.6.1.21). Catalysed by D-alanine transaminase: dat (RCA23_c06010).
* Glyoxylate <=> Glycolate. Glycolate + Acceptor <=> Glyoxylate + Reduced acceptor (R00476, EC 1.1.99.14). Catalysed by glycolate dehydrogenase FAD-linked subunit: glcD; glycolate dehydrogenase FAD-binding subunit: glcE; glycolate dehydrogenase iron-sulfur subunit: glcF.
* L-Serine + Glyoxylate <=> Glycine + Hydroxypyruvate. L-Serine + Pyruvate <=> Hydroxypyruvate + L-Alanine (R00585, EC 2.6.1.51). Catalysed by alanine-glyoxylate transaminase / serine-glyoxylate transaminase / serine-pyruvate transaminase: sgaA1, sgaA2.
* Glycine <=> L-Threonine. L-Threonine <=> Glycine + Acetaldehyde (R00751, EC 4.1.2.48). Catalysed by threonine aldolase: ltaE (RCA23_c20870).
* Pyruvate <=> (S)-Lactate. (S)-Lactate + 2 Ferricytochrome c <=> Pyruvate + 2 Ferrocytochrome c + 2 H+ (R00196, EC 1.1.2.3). Catalysed by L-lactate dehydrogenase (cytochrome): lldD2 (RCA23_c19880).
* Acetate <=> Acetyl adenylate. ATP + Acetate <=> Diphosphate + Acetyl adenylate (R00316, EC 6.2.1.1). Catalysed by acetyl-CoA synthetase: acsA1, acsA2.
* Acetyl adenylate <=> Acetyl-CoA. Acetyl adenylate + CoA <=> AMP + Acetyl-CoA (R00236, EC 6.2.1.1). Catalysed by acetyl-CoA synthetase: acsA1, acsA2.
* Acetaldehyde <=> Acetate. Acetaldehyde + NAD+ + H2O <=> Acetate + NADH + H+ (R00710, EC 1.2.1.3). Catalysed by aldehyde dehydrogenase (NAD+): RCA23_c01310, aldA, RCA23_c25300, RCA23_c28920.
* alpha-D-Ribose 1,2-cyclic phosphate 5-phosphate <=> D-Ribose 1,5-bisphosphate. alpha-D-Ribose 1,2-cyclic phosphate 5-phosphate + H2O <=> D-Ribose 1,5-bisphosphate (R10205, EC 3.1.4.55). Catalysed by phosphoribosyl 1,2-cyclic phosphate phosphodiesterase: RCA23_c24960.
* Pyruvate <=> Acetyl-CoA. Pyruvate + CoA + NAD+ <=> Acetyl-CoA + CO2 + NADH + H+ (R00209, EC 1.2.1.104). Catalysed by pyruvate dehydrogenase E1 component subunit alpha: pdhA (RCA23_c17990); pyruvate dehydrogenase E1 component subunit beta: pdhB (RCA23_c18000); dihydrolipoyl dehydrogenase: lpd1, lpd2; pyruvate dehydrogenase E2 component (dihydrolipoyllysine-residue acetyltransferase): pdhC (RCA23_c18010).
* Pyruvate <=> L-Cysteine. L-Cysteine + H2O <=> Hydrogen sulfide + Pyruvate + Ammonia (R00782, EC 4.4.1.13). Catalysed by cysteine-S-conjugate beta-lyase: RCA23_c26650; cysteine-S-conjugate beta-lyase: RCA23_c25870.
* L-Cystine <=> Thiocysteine. L-Cystine + H2O <=> Pyruvate + Ammonia + Thiocysteine (R02408, EC 4.4.1.13). Catalysed by cysteine-S-conjugate beta-lyase: RCA23_c26650; cysteine-S-conjugate beta-lyase: RCA23_c25870.
* L-Cysteate <=> 3-Sulfopyruvate. L-Cysteate + 2-Oxoglutarate <=> 3-Sulfopyruvate + L-Glutamate (R02433, EC 2.6.1.1). Catalysed by aspartate aminotransferase: aatA; aspartate aminotransferase: tyrB.
* L-Cysteate <=> Pyruvate. L-Cysteate + H2O <=> Pyruvate + HSO3- + Ammonia (R07634, EC 4.4.1.25). Catalysed by L-cysteate sulfo-lyase: dcyD (RCA23_c24520).
* Pyruvate <=> D-Alanine. D-Alanine + 2-Oxoglutarate <=> Pyruvate + D-Glutamate (R01148, EC 2.6.1.21). Catalysed by D-alanine transaminase: dat.
* D-Alanine <=> D-Alanyl-D-alanine. ATP + 2 D-Alanine <=> ADP + Orthophosphate + D-Alanyl-D-alanine (R01150, EC 6.3.2.4). Catalysed by D-alanine-D-alanine ligase: ddl (RCA23_c10480).
* Pyruvate <=> D-Alanine. D-Amino acid + Pyruvate <=> 2-Oxo acid + D-Alanine (R01344, EC 2.6.1.21). Catalysed by D-alanine transaminase: dat.
* Pyruvate <=> Mercaptopyruvate. Mercaptopyruvate + Thioredoxin <=> Hydrogen sulfide + Pyruvate + Thioredoxin disulfide (R03105, EC 2.8.1.2). Catalysed by thiosulfate/3-mercaptopyruvate sulfurtransferase: sseA (RCA23_c03560).
* 3-Sulfinylpyruvate <=> 3-Sulfino-L-alanine. 3-Sulfino-L-alanine + 2-Oxoglutarate <=> 3-Sulfinylpyruvate + L-Glutamate (R02619, EC 2.6.1.1). Catalysed by aspartate aminotransferase: aatA; aspartate aminotransferase: tyrB.
* L-Cysteine + [Enzyme]-cysteine <=> [Enzyme]-S-sulfanylcysteine. [Enzyme]-cysteine + L-Cysteine <=> [Enzyme]-S-sulfanylcysteine + L-Alanine (R07460, EC 2.8.1.7). Catalysed by cysteine desulfurase: RCA23_c16300.
* Sulfoacetaldehyde <=> Acetyl phosphate. Sulfoacetaldehyde + Orthophosphate <=> Acetyl phosphate + Sulfite (R05651, EC 2.3.3.15). Catalysed by sulfoacetaldehyde acetyltransferase: xsc (RCA23_c01620).
* Taurine <=> Sulfoacetaldehyde. Taurine + Pyruvate <=> Sulfoacetaldehyde + L-Alanine (R05652, EC 2.6.1.77). Catalysed by taurine-pyruvate aminotransferase: tpa (RCA23_c01520).
* Mercaptopyruvate <=> L-Cysteine. L-Cysteine + 2-Oxoglutarate <=> Mercaptopyruvate + Glutamate (R00896, EC 2.6.1.1). Catalysed by aspartate aminotransferase: aatA; aspartate aminotransferase: tyrB.
* Phosphoenolpyruvate <=> Pyruvate. Nucleoside triphosphate + Pyruvate <=> NDP + Phosphoenolpyruvate (R02320, EC 2.7.1.40). Catalysed by pyruvate kinase: pykF.
* 2-Oxoglutarate <=> Succinyl-CoA. 2-Oxoglutarate + CoA + NAD+ <=> Succinyl-CoA + CO2 + NADH + H+ (R08549, EC 1.2.1.105). Catalysed by 2-oxoglutarate dehydrogenase E1 component: sucA; dihydrolipoyl dehydrogenase: lpd1, lpd2; 2-oxoglutarate dehydrogenase E2 component (dihydrolipoamide succinyltransferase): sucB.
* D-Glutamate <=> D-Glutamine. D-Glutamine + H2O <=> D-Glutamate + Ammonia (R01579, EC 3.5.1.2). Catalysed by phosphoribosylformylglycinamidine synthase subunit PurQ / glutaminase: purQ.
* (3S)-Citramalyl-CoA <=> (S)-2-Methylmalate. Succinyl-CoA + (S)-2-Methylmalate <=> Succinate + (3S)-Citramalyl-CoA (R03154, EC 2.8.3.22). Catalysed by itaconate CoA-transferase: dddD2 (RCA23_c25310).
* Succinate semialdehyde <=> 2,4-Dihydroxyhept-2-enedioate. Succinate semialdehyde + Pyruvate <=> 2,4-Dihydroxyhept-2-enedioate (R01647, EC 4.1.2.52). Catalysed by 4-hydroxy-2-oxoheptanedioate aldolase: RCA23_c17610.
* 2-Methylpropanoyl-CoA <=> 2-Methylprop-2-enoyl-CoA. 2-Methylpropanoyl-CoA + Acceptor <=> 2-Methylprop-2-enoyl-CoA + Reduced acceptor (R02661, EC 1.3.8.7). Catalysed by acyl-CoA dehydrogenase: RCA23_c04490, RCA23_c25570, RCA23_c25650.
* 2-Methylprop-2-enoyl-CoA <=> (S)-3-Hydroxyisobutyryl-CoA. 2-Methylprop-2-enoyl-CoA + H2O <=> (S)-3-Hydroxyisobutyryl-CoA (R04224, EC 4.2.1.17). Catalysed by 3-hydroxyacyl-CoA dehydrogenase / enoyl-CoA hydratase / 3-hydroxybutyryl-CoA epimerase: fadJ1.
* (S)-3-Hydroxyisobutyrate <=> (S)-Methylmalonate semialdehyde. (S)-3-Hydroxyisobutyrate + NAD+ <=> (S)-Methylmalonate semialdehyde + NADH + H+ (R05066, EC 1.1.1.31). Catalysed by 3-hydroxyisobutyrate dehydrogenase: mmsB1 (RCA23_c14630), garR4 (RCA23_c21800).
* (S)-Methylmalonate semialdehyde <=> Propanoyl-CoA. (S)-Methylmalonate semialdehyde + CoA + NAD+ <=> Propanoyl-CoA + CO2 + NADH + H+ (R00935, EC 1.2.1.27). Catalysed by malonate-semialdehyde dehydrogenase (acetylating) / methylmalonate-semialdehyde dehydrogenase: mmsA.
* (S)-Methylmalonate semialdehyde <=> Methylmalonate. (S)-Methylmalonate semialdehyde + NAD+ + H2O <=> Methylmalonate + NADH + H+ (R03869, EC 1.2.1.3). Catalysed by aldehyde dehydrogenase (NAD+): RCA23_c01310, aldA, RCA23_c25300, RCA23_c28920.
* D-Phenylalanine <=> Phenylpyruvate. D-Phenylalanine + H2O + Quinone <=> Phenylpyruvate + Ammonia + Hydroquinone (R01374, EC 1.4.5.1). Catalysed by D-amino-acid dehydrogenase: dadA1 (RCA23_c06770).
* D-Phenylalanine <=> Phenylpyruvate. D-Phenylalanine + 2-Oxoglutarate <=> Phenylpyruvate + D-Glutamate (R01582, EC 2.6.1.21). Catalysed by D-alanine transaminase: dat.
* 2-Phenylacetamide <=> Phenylacetic acid. 2-Phenylacetamide + H2O <=> Phenylacetic acid + Ammonia (R02540, EC 3.5.1.4). Catalysed by amidase: RCA23_c06870, RCA23_c07430, RCA23_c30040.
* Phenylacetic acid <=> Phenylacetaldehyde. Phenylacetaldehyde + NAD+ + H2O <=> Phenylacetic acid + NADH + H+ (R02536, EC 1.2.1.39). Catalysed by phenylacetaldehyde dehydrogenase: RCA23_c18600.
* 3-Fumarylpyruvate <=> Fumarate + Pyruvate. 3-Fumarylpyruvate + H2O <=> Fumarate + Pyruvate (R01085, EC 3.7.1.20). Catalysed by fumarylpyruvate hydrolase: RCA23_c06320.
* L-Phenylalanine <=> 2-Phenylacetamide. L-Phenylalanine + Oxygen <=> 2-Phenylacetamide + CO2 (R00698, EC 1.11.1.21). Catalysed by catalase-peroxidase: katG (RCA23_c25530).
* L-Phenylalanine <=> Phenethylamine. L-Phenylalanine <=> Phenethylamine + CO2 (R00699, EC 4.1.1.28). Catalysed by aromatic-L-amino-acid/L-tryptophan decarboxylase: RCA23_c20540.
* 4-Hydroxyphenylacetaldehyde <=> 4-Hydroxyphenylacetate. 4-Hydroxyphenylacetaldehyde + NAD+ + H2O <=> 4-Hydroxyphenylacetate + NADH + H+ (R02695, EC 1.2.1.39). Catalysed by phenylacetaldehyde dehydrogenase: RCA23_c18600.
* 4-Hydroxyphenylacetate <=> 3,4-Dihydroxyphenylacetate. 4-Hydroxyphenylacetate + Oxygen + NADH + H+ <=> 3,4-Dihydroxyphenylacetate + NAD+ + H2O (R02698, EC 1.14.14.9). Catalysed by 4-hydroxyphenylacetate 3-monooxygenase: hpaH (RCA23_c29330).
* Mandelonitrile <=> Prunasin. Prunasin + H2O <=> Mandelonitrile + D-Glucose (R02558, EC 3.2.1.21). Catalysed by beta-glucosidase: bglA (RCA23_c16410).
* Prunasin <=> Amygdalin. Prunasin + D-Glucose <=> Amygdalin + H2O (R02985, EC 3.2.1.21). Catalysed by beta-glucosidase: bglA.
* Quercetin <=> Isoquercitrin. Isoquercitrin + H2O <=> Quercetin + beta-D-Glucose (R13065, EC 3.2.1.21). Catalysed by beta-glucosidase: bglA.
* 4-Hydroxy-3-methoxy-benzaldehyde <=> Vanillate. 4-Hydroxy-3-methoxy-benzaldehyde + NAD+ + H2O <=> Vanillate + NADH + H+ (R05699, EC 1.2.1.67). Catalysed by vanillin dehydrogenase: RCA23_c08280, RCA23_c11110.
* Ferulate <=> Feruloyl-CoA. Ferulate + CoA + ATP <=> Feruloyl-CoA + Products of ATP breakdown (R05744, EC 6.2.1.34). Catalysed by trans-feruloyl-CoA synthase: RCA23_c26170.
* 4-Coumaryl alcohol <=> p-Hydroxyphenyl lignin (R04007, EC 1.11.1.21). Catalysed by catalase-peroxidase: katG.
* Coniferyl alcohol <=> Guaiacyl lignin (R02596, EC 1.11.1.21). Catalysed by catalase-peroxidase: katG.
* Sinapyl alcohol <=> Syringyl lignin (R03919, EC 1.11.1.21). Catalysed by catalase-peroxidase: katG.
* Itaconate <=> Itaconyl-CoA. ATP + Itaconate + CoA <=> ADP + Orthophosphate + Itaconyl-CoA (R02404, EC 6.2.1.5). Catalysed by succinyl-CoA synthetase alpha subunit: sucD1; succinyl-CoA synthetase beta subunit: sucC.
* Itaconate <=> Itaconyl-CoA. Succinyl-CoA + Itaconate <=> Succinate + Itaconyl-CoA (R02407, EC 2.8.3.-). Catalysed by itaconate CoA-transferase: dddD2.
* 2-Deoxy-5-keto-D-gluconic acid 6-phosphate <=> 2-Deoxy-5-keto-D-gluconic acid. 2-Deoxy-5-keto-D-gluconic acid + ATP <=> 2-Deoxy-5-keto-D-gluconic acid 6-phosphate + ADP (R05661, EC 2.7.1.92). Catalysed by 5-dehydro-2-deoxygluconokinase: iolC (RCA23_c19520).
* D-Ribulose <=> Ribitol. Ribitol + NAD+ <=> D-Ribulose + NADH + H+ (R01895, EC 1.1.1.56). Catalysed by ribitol 2-dehydrogenase: rbtD (RCA23_c24870).
* GTP <=> GMP. GTP + H2O <=> GMP + Diphosphate (R00426, EC 3.6.1.9). Catalysed by nucleoside triphosphate diphosphatase: mazG.
* GTP <=> Guanosine 3'-diphosphate 5'-triphosphate. ATP + GTP <=> AMP + Guanosine 3'-diphosphate 5'-triphosphate (R00429, EC 2.7.6.5). Catalysed by GTP diphosphokinase / guanosine-3',5'-bis(diphosphate) 3'-diphosphatase: spoT (RCA23_c25760).
* Guanosine 3'-diphosphate 5'-triphosphate <=> Guanosine 3',5'-bis(diphosphate). Guanosine 3'-diphosphate 5'-triphosphate + H2O <=> Guanosine 3',5'-bis(diphosphate) + Orthophosphate (R03409, EC 3.6.1.11, 3.6.1.40). Catalysed by exopolyphosphatase / guanosine-5'-triphosphate,3'-diphosphate pyrophosphatase: RCA23_c17570, RCA23_c28140.
* Guanosine 3',5'-bis(diphosphate) <=> GDP. Guanosine 3',5'-bis(diphosphate) + H2O <=> GDP + Diphosphate (R00336, EC 3.1.7.2). Catalysed by GTP diphosphokinase / guanosine-3',5'-bis(diphosphate) 3'-diphosphatase: spoT.
* GDP <=> GTP. GTP + Pyruvate <=> GDP + Phosphoenolpyruvate (R00430, EC 2.7.1.40). Catalysed by pyruvate kinase: pykF.
* GTP <=> 3',5'-Cyclic GMP. GTP <=> 3',5'-Cyclic GMP + Diphosphate (R00434, EC 4.6.1.1). Catalysed by adenylate cyclase: cheY (RCA23_c11590).
* Guanine <=> GMP. GMP + Diphosphate <=> Guanine + 5-Phospho-alpha-D-ribose 1-diphosphate (R01229, EC 2.4.2.22, 2.4.2.8). Catalysed by hypoxanthine phosphoribosyltransferase: hpt (RCA23_c15670); xanthine phosphoribosyltransferase: gpt (RCA23_c17180).
* Xanthine <=> Xanthosine 5'-phosphate. Xanthosine 5'-phosphate + Diphosphate <=> Xanthine + 5-Phospho-alpha-D-ribose 1-diphosphate (R02142, EC 2.4.2.22, 2.4.2.8). Catalysed by hypoxanthine phosphoribosyltransferase: hpt; xanthine phosphoribosyltransferase: gpt.
* Xanthosine 5'-phosphate <=> Xanthosine. Xanthosine 5'-phosphate + H2O <=> Xanthosine + Orthophosphate (R02719, EC 3.1.3.5). Catalysed by 5'/3'-nucleotidase: surE2; 5'-nucleotidase / UDP-sugar diphosphatase: surE1.
* Xanthosine <=> Xanthine. Xanthosine + Orthophosphate <=> Xanthine + alpha-D-Ribose 1-phosphate (R02297, EC 2.4.2.1). Catalysed by purine-nucleoside phosphorylase: RCA23_c14090.
* dGTP <=> dGMP. dGTP + H2O <=> dGMP + Diphosphate (R01855, EC 3.6.1.-). Catalysed by XTP/dITP diphosphohydrolase: rdgB (RCA23_c30550).
* dGTP <=> Deoxyguanosine. dGTP + H2O <=> Deoxyguanosine + Triphosphate (R01856, EC 3.1.5.1). Catalysed by dGTPase: RCA23_c16850.
* Deoxyguanosine <=> dGMP. dGMP + H2O <=> Deoxyguanosine + Orthophosphate (R01968, EC 3.1.3.5, 3.1.3.89). Catalysed by 5'/3'-nucleotidase: surE2; 5'-nucleotidase: RCA23_c30260; 5'-nucleotidase / UDP-sugar diphosphatase: surE1.
* Deoxyguanosine <=> Guanine. Deoxyguanosine + Orthophosphate <=> Guanine + 2-Deoxy-D-ribose 1-phosphate (R01969, EC 2.4.2.1). Catalysed by purine-nucleoside phosphorylase: RCA23_c14090.
* Folinic acid <=> 5,10-Methenyltetrahydrofolate. ATP + Folinic acid + H+ <=> ADP + Orthophosphate + 5,10-Methenyltetrahydrofolate (R02301, EC 6.3.3.2). Catalysed by 5-formyltetrahydrofolate cyclo-ligase: RCA23_c19120.
* Tetrahydrofolate <=> 10-Formyltetrahydrofolate. L-Methionyl-tRNA + 10-Formyltetrahydrofolate <=> Tetrahydrofolate + N-Formylmethionyl-tRNA (R03940, EC 2.1.2.9). Catalysed by methionyl-tRNA formyltransferase: fmt (RCA23_c25840).
* Tetrahydrofolate <=> 5,10-Methenyltetrahydrofolate. 5'-Phosphoribosylglycinamide + 5,10-Methenyltetrahydrofolate + H2O <=> 5'-Phosphoribosyl-N-formylglycinamide + Tetrahydrofolate (R04326, EC 2.1.2.2). Catalysed by phosphoribosylglycinamide formyltransferase 1: purN.
* L-Methionine <=> Methanethiol. O-Acetyl-L-homoserine + Methanethiol <=> L-Methionine + Acetate (R00651, EC 2.5.1.49). Catalysed by O-acetylhomoserine (thiol)-lyase: cysD (RCA23_c01600).
* Methanethiol <=> Hydrogen sulfide. Methanethiol + Oxygen + H2O <=> Hydrogen sulfide + Formaldehyde + Hydrogen peroxide (R01851, EC 1.8.3.4). Catalysed by methanethiol oxidase: RCA23_c25290.
* Thiosulfate <=> Sulfite. Thiosulfate + Cyanide ion <=> Sulfite + Thiocyanate (R01931, EC 2.8.1.1). Catalysed by thiosulfate/3-mercaptopyruvate sulfurtransferase: sseA.
* AMP <=> Adenine. AMP + H2O <=> Adenine + D-Ribose 5-phosphate (R00182, EC 3.2.2.4). Catalysed by AMP nucleosidase: amn (RCA23_c04540).
* Adenosine <=> Adenine. Adenosine + Orthophosphate <=> Adenine + alpha-D-Ribose 1-phosphate (R01561, EC 2.4.2.1). Catalysed by purine-nucleoside phosphorylase: RCA23_c14090; purine-nucleoside/S-methyl-5'-thioadenosine phosphorylase / adenosine deaminase: RCA23_c20630.
* AMP <=> Adenine. AMP + Diphosphate <=> Adenine + 5-Phospho-alpha-D-ribose 1-diphosphate (R00190, EC 2.4.2.7). Catalysed by adenine phosphoribosyltransferase: apt (RCA23_c19380).
* ATP <=> AMP. ATP + H2O <=> AMP + Diphosphate (R00087, EC 3.6.1.9). Catalysed by nucleoside triphosphate diphosphatase: mazG.
* ATP <=> 3',5'-Cyclic AMP. ATP <=> 3',5'-Cyclic AMP + Diphosphate (R00089, EC 4.6.1.1). Catalysed by adenylate cyclase: cheY.
* 3',5'-Cyclic AMP <=> AMP. 3',5'-Cyclic AMP + H2O <=> AMP (R00191, EC 3.1.4.53). Catalysed by 3',5'-cyclic-AMP phosphodiesterase: RCA23_c10210, RCA23_c22680.
* dATP <=> dADP. dATP + Pyruvate <=> dADP + Phosphoenolpyruvate (R01138, EC 2.7.1.40). Catalysed by pyruvate kinase: pykF.
* dADP <=> dAMP. ATP + dAMP <=> ADP + dADP (R01547, EC 2.7.4.3). Catalysed by adenylate kinase: adk.
* dAMP <=> Deoxyadenosine. dAMP + H2O <=> Deoxyadenosine + Orthophosphate (R02088, EC 3.1.3.5, 3.1.3.89). Catalysed by 5'/3'-nucleotidase: surE2; 5'-nucleotidase: RCA23_c30260; 5'-nucleotidase / UDP-sugar diphosphatase: surE1.
* Deoxyadenosine <=> Deoxyinosine. Deoxyadenosine + H2O <=> Deoxyinosine + Ammonia (R02556, EC 3.5.4.4). Catalysed by adenosine deaminase: add.
* Deoxyadenosine <=> Adenine. Deoxyadenosine + Orthophosphate <=> Adenine + 2-Deoxy-D-ribose 1-phosphate (R02557, EC 2.4.2.1). Catalysed by purine-nucleoside phosphorylase: RCA23_c14090.
* Sulfite <=> Sulfate. Sulfite + Quinone + H2O <=> Sulfate + Hydroquinone (R11487, EC 1.8.5.6). Catalysed by sulfite dehydrogenase (quinone) subunit SoeA: dmsA (RCA23_c01640); sulfite dehydrogenase (quinone) subunit SoeB: dmsB (RCA23_c01660); sulfite dehydrogenase (quinone) subunit SoeC: dmsC (RCA23_c01670).
* L-Methionine <=> L-Methionine S-oxide. L-Methionine + Thioredoxin disulfide + H2O <=> L-Methionine S-oxide + Thioredoxin (R02025, EC 1.8.4.14). Catalysed by L-methionine (R)-S-oxide reductase: RCA23_c00620.
* Cob(I)yrinate a,c diamide <=> Adenosyl cobyrinate a,c diamide. Cob(I)yrinate a,c diamide + ATP <=> Adenosyl cobyrinate a,c diamide + Triphosphate (R05220, EC 2.5.1.17). Catalysed by cob(I)alamin adenosyltransferase: cobO2; cob(I)alamin adenosyltransferase: cobO1.
* Phytyl diphosphate <=> Geranylgeranyl diphosphate. Geranylgeranyl diphosphate + 3 H+ + 3 NADPH <=> Phytyl diphosphate + 3 NADP+ (R02063, EC 1.3.1.83). Catalysed by geranylgeranyl diphosphate/geranylgeranyl-bacteriochlorophyllide a reductase: bchP (RCA23_c29730).
* 1-(5'-Phosphoribosyl)-5-amino-4-imidazolecarboxamide <=> 5-Amino-4-imidazolecarboxyamide. 1-(5'-Phosphoribosyl)-5-amino-4-imidazolecarboxamide + Diphosphate <=> 5-Amino-4-imidazolecarboxyamide + 5-Phospho-alpha-D-ribose 1-diphosphate (R04378, EC 2.4.2.7). Catalysed by adenine phosphoribosyltransferase: apt.
* Hypoxanthine <=> Adenine. Adenine + H2O <=> Hypoxanthine + Ammonia (R01244, EC 3.5.4.2). Catalysed by adenine deaminase: ade (RCA23_c04530).
* Hypoxanthine <=> Deoxyinosine. Deoxyinosine + Orthophosphate <=> Hypoxanthine + 2-Deoxy-D-ribose 1-phosphate (R02748, EC 2.4.2.1). Catalysed by purine-nucleoside phosphorylase: RCA23_c14090.
* IMP <=> Hypoxanthine. IMP + Diphosphate <=> Hypoxanthine + 5-Phospho-alpha-D-ribose 1-diphosphate (R01132, EC 2.4.2.8). Catalysed by hypoxanthine phosphoribosyltransferase: hpt.
* all-trans-Neurosporene <=> Chloroxanthin. all-trans-Neurosporene + H2O <=> Chloroxanthin (R07532, EC 4.2.1.131). Catalysed by carotenoid 1,2-hydratase: crtC.
* Chloroxanthin <=> 3,4-Dihydrospheroidene. Chloroxanthin + S-Adenosyl-L-methionine <=> 3,4-Dihydrospheroidene + S-Adenosyl-L-homocysteine (R07533, EC 2.1.1.210). Catalysed by demethylspheroidene O-methyltransferase: crtF.
* Chloroxanthin <=> Demethylspheroidene (R07534, EC 1.3.99.27). Catalysed by 1-hydroxycarotenoid 3,4-desaturase: crtD.
* Demethylspheroidene <=> Spheroidene. Demethylspheroidene + S-Adenosyl-L-methionine <=> Spheroidene + S-Adenosyl-L-homocysteine (R07535, EC 2.1.1.210). Catalysed by demethylspheroidene O-methyltransferase: crtF.
* Spheroidene <=> Hydroxyspheroidene. Spheroidene + H2O <=> Hydroxyspheroidene (R07536, EC 4.2.1.131). Catalysed by carotenoid 1,2-hydratase: crtC.
* Hydroxyspheroidene <=> Hydroxyspheroidenone. Hydroxyspheroidene + 2 Oxygen + 4 Reduced ferredoxin + 4 H+ <=> Hydroxyspheroidenone + 3 H2O + 4 Oxidized ferredoxin (R07538, EC 1.14.15.9). Catalysed by spheroidene monooxygenase: crtA (RCA23_c29540).
* Spheroidene <=> Spheroidenone. Spheroidene + 2 Oxygen + 4 Reduced ferredoxin + 4 H+ <=> Spheroidenone + 3 H2O + 4 Oxidized ferredoxin (R07537, EC 1.14.15.9). Catalysed by spheroidene monooxygenase: crtA.
* Spheroidenone <=> Hydroxyspheroidenone. Spheroidenone + H2O <=> Hydroxyspheroidenone (R07539, EC 4.2.1.131). Catalysed by carotenoid 1,2-hydratase: crtC.
* Dimethylallyl diphosphate <=> tRNA containing 6-isopentenyladenosine. Dimethylallyl diphosphate + tRNA adenine <=> Diphosphate + tRNA containing 6-isopentenyladenosine (R01122, EC 2.5.1.75). Catalysed by tRNA dimethylallyltransferase: miaA (RCA23_c15160).
* alpha-D-Glucose <=> D-Fructose (R00878, EC 5.3.1.5). Catalysed by xylose isomerase: xylA (RCA23_c05180), RCA23_c24780.
* D-Fructose <=> D-Fructose 6-phosphate. ATP + D-Fructose <=> ADP + D-Fructose 6-phosphate (R00760, EC 2.7.1.4). Catalysed by fructokinase: RCA23_c29070.
* D-Fructose 1-phosphate <=> Glycerone phosphate. D-Fructose 1-phosphate <=> Glycerone phosphate + D-Glyceraldehyde (R02568, EC 4.1.2.13). Catalysed by fructose-bisphosphate aldolase, class I: fda; fructose-bisphosphate aldolase, class II: fba.
* D-Mannose <=> D-Mannose 6-phosphate. Protein N(pi)-phospho-L-histidine + D-Mannose <=> Protein histidine + D-Mannose 6-phosphate (R02630, EC 2.7.1.191). Catalysed by mannose PTS system EIIA component: RCA23_c05280.
* alpha-D-Glucose <=> beta-D-Glucose (R01602, EC 5.1.3.3). Catalysed by aldose 1-epimerase: galM.
* beta-D-Glucose <=> beta-D-Glucose 6-phosphate. ATP + beta-D-Glucose <=> ADP + beta-D-Glucose 6-phosphate (R01600, EC 2.7.1.2). Catalysed by glucokinase: glk.
* CTP <=> CMP. CTP + H2O <=> CMP + Diphosphate (R00515, EC 3.6.1.9, 3.6.1.-). Catalysed by nucleoside triphosphate diphosphatase: mazG; nucleoside triphosphate pyrophosphatase: RCA23_c03130.
* CMP <=> Cytidine. CMP + H2O <=> Cytidine + Orthophosphate (R00511, EC 3.1.3.5). Catalysed by 5'/3'-nucleotidase: surE2; 5'-nucleotidase / UDP-sugar diphosphatase: surE1.
* Cytidine <=> Uridine. Cytidine + H2O <=> Uridine + Ammonia (R01878, EC 3.5.4.5). Catalysed by cytidine deaminase: cdd (RCA23_c02040).
* Uracil <=> Pseudouridine 5'-phosphate. Uracil + D-Ribose 5-phosphate <=> Pseudouridine 5'-phosphate + H2O (R01055, EC 4.2.1.70). Catalysed by pseudouridylate synthase: psuG (RCA23_c15940).
* CDP <=> CMP. ATP + CMP <=> ADP + CDP (R00512, EC 2.7.4.25). Catalysed by CMP/dCMP kinase: cmk (RCA23_c20040).
* dCTP <=> dUTP. dCTP + H2O <=> dUTP + Ammonia (R02325, EC 3.5.4.13). Catalysed by dCTP deaminase: dcd (RCA23_c16790).
* dUDP <=> dUMP. ATP + dUMP <=> ADP + dUDP (R02098, EC 2.7.4.9). Catalysed by dTMP kinase: tmk.
* D-Lysine <=> 6-Amino-2-oxohexanoate. D-Lysine + 2-Oxo acid <=> 6-Amino-2-oxohexanoate + D-Amino acid (R02851, EC 2.6.1.21). Catalysed by D-alanine transaminase: dat.
* L-Serine <=> Dehydroalanine. L-Serine <=> Dehydroalanine + H2O (R00590, EC 4.3.1.17). Catalysed by L-serine dehydratase: sdaB.
* L-Serine <=> 5,10-Methylenetetrahydromethanopterin. L-Serine + 5,6,7,8-Tetrahydromethanopterin <=> 5,10-Methylenetetrahydromethanopterin + Glycine + H2O (R09099, EC 2.1.2.1). Catalysed by glycine hydroxymethyltransferase: glyA.
* D-Glycerate <=> 2-Hydroxy-3-oxopropanoate. D-Glycerate + NAD+ <=> 2-Hydroxy-3-oxopropanoate + NADH + H+ (R01745, EC 1.1.1.60). Catalysed by 2-hydroxy-3-oxopropionate reductase: glxR (RCA23_c17660).
* D-Glycerate <=> 2-Hydroxy-3-oxopropanoate. D-Glycerate + NADP+ <=> 2-Hydroxy-3-oxopropanoate + NADPH + H+ (R01747, EC 1.1.1.60). Catalysed by 2-hydroxy-3-oxopropionate reductase: glxR.
* Chitin <=> N-Acetyl-D-glucosamine. Chitin + H2O <=> N-Acetyl-D-glucosamine + Chitin (R01206, EC 3.2.1.14). Catalysed by chitinase: RCA23_c01230.
* N-Acetyl-D-glucosamine <=> N-Acetyl-alpha-D-glucosamine 1-phosphate. N-Acetyl-D-glucosamine + ATP <=> N-Acetyl-alpha-D-glucosamine 1-phosphate + ADP (R08968, EC 2.7.1.162, 2.7.1.-). Catalysed by N-acetylmuramate 1-kinase: RCA23_c30320.
* Chitin <=> Chitobiose. Chitin + H2O <=> Chitobiose + Chitin (R02334, EC 3.2.1.14). Catalysed by chitinase: RCA23_c01230.
* Chitobiose <=> N-Acetyl-D-glucosamine. Chitobiose + H2O <=> 2 N-Acetyl-D-glucosamine (R00022, EC 3.2.1.52). Catalysed by beta-N-acetylhexosaminidase: nagZ (RCA23_c16820).
* Uroporphyrinogen I <=> Coproporphyrinogen I. Uroporphyrinogen I <=> Coproporphyrinogen I + 4 CO2 (R04972, EC 4.1.1.37). Catalysed by uroporphyrinogen decarboxylase: hemE.
* Protoporphyrin <=> Magnesium protoporphyrin. ATP + Protoporphyrin + Magnesium cation + H2O <=> ADP + Orthophosphate + Magnesium protoporphyrin + 2 H+ (R03877, EC 6.6.1.1). Catalysed by magnesium chelatase subunit H: bchH (RCA23_c29900); magnesium chelatase subunit D: bchD (RCA23_c29520); magnesium chelatase subunit I: bchI (RCA23_c29530).
* Magnesium protoporphyrin <=> Magnesium protoporphyrin monomethyl ester. S-Adenosyl-L-methionine + Magnesium protoporphyrin <=> S-Adenosyl-L-homocysteine + Magnesium protoporphyrin monomethyl ester (R04237, EC 2.1.1.11). Catalysed by magnesium-protoporphyrin O-methyltransferase: bchM (RCA23_c29880).
* Links NADPH + Magnesium protoporphyrin monomethyl ester and NADP+ + Divinylprotochlorophyllide. Magnesium protoporphyrin monomethyl ester + 3 NADPH + 3 H+ + 3 Oxygen <=> Divinylprotochlorophyllide + 3 NADP+ + 5 H2O (R10068, EC 1.14.13.81). Catalysed by magnesium-protoporphyrin IX monomethyl ester (oxidative) cyclase: acsF (RCA23_c29820).
* Chlorophyllide <=> Chlorophyll a. Chlorophyllide + Phytyl diphosphate <=> Chlorophyll a + Diphosphate (R06284, EC 2.5.1.62). Catalysed by chlorophyll/bacteriochlorophyll a synthase: bchG (RCA23_c29750).
* Protochlorophyllide <=> Chlorophyllide. Chlorophyllide + Oxidized ferredoxin + 2 ADP + 2 Orthophosphate <=> Protochlorophyllide + Reduced ferredoxin + 2 ATP + 2 H2O (R06282, EC 1.3.7.7). Catalysed by light-independent protochlorophyllide reductase subunit L: bchL (RCA23_c29890); light-independent protochlorophyllide reductase subunit N: bchN (RCA23_c29920); light-independent protochlorophyllide reductase subunit B: bchB (RCA23_c29910).
* Divinylprotochlorophyllide <=> Protochlorophyllide. Divinylprotochlorophyllide + NADPH + H+ <=> Protochlorophyllide + NADP+ (R06896, EC 1.3.1.75). Catalysed by divinyl chlorophyllide a 8-vinyl-reductase: RCA23_c29790.
* Heme <=> Heme O. Heme + H2O + trans,trans-Farnesyl diphosphate <=> Heme O + Diphosphate (R07411, EC 2.5.1.141). Catalysed by heme o synthase: ctaB (RCA23_c19450).
* Heme O <=> Heme A. Heme O + H2O + 2 Acceptor <=> Heme A + 2 Reduced acceptor (R07412, EC 1.17.99.9). Catalysed by heme a synthase: ctaA (RCA23_c12850).
* Hydroxyproline <=> L-1-Pyrroline-3-hydroxy-5-carboxylate. Hydroxyproline + NAD+ <=> L-1-Pyrroline-3-hydroxy-5-carboxylate + NADH + H+ (R03291, EC 1.5.1.2). Catalysed by pyrroline-5-carboxylate reductase: proC.
* Hydroxyproline <=> L-1-Pyrroline-3-hydroxy-5-carboxylate. Hydroxyproline + NADP+ <=> L-1-Pyrroline-3-hydroxy-5-carboxylate + NADPH + H+ (R03293, EC 1.5.1.2). Catalysed by pyrroline-5-carboxylate reductase: proC.

This pathway is Metabolic pathways - Planktomarina temperata.
KEGG pathway ptp01100
